SRR9220035.asm1 (Gibbons-Lab/2021_microbiome_course_data): Inorganic Ion Transport and Metabolism
Organism: an organism or community that the file does not name
43 reactions and 36 genes.
The model file names no subsystems; reactions are grouped by the subsystem or pathway that their identifiers have in BiGG, VMH, KEGG or MetaCyc, so a group may be only a fragment of its pathway.

1. Copper (Cu+2) ABC transporter (periplasm), EC 3.6.3.4
   ATP [cytosol] + Copper [cytosol] + H2O [cytosol] → ADP [cytosol] + Copper [periplasm] + H+ [cytosol] + Phosphate [cytosol]
   Genes: k141_13_21 or k141_28_67

2. Iron (II) transport via ABC system (periplasm)
   ATP [cytosol] + Fe2+ [periplasm] + H2O [cytosol] → ADP [cytosol] + Fe2+ [cytosol] + H+ [cytosol] + Phosphate [cytosol]
   Genes: k141_31_585 or k141_31_658

3. Iron (II) transport in via proton symport (periplasm)
   Fe2+ [periplasm] + H+ [periplasm] → Fe2+ [cytosol] + H+ [cytosol]
   Genes: k141_13_127

4. Iron transport from ferric-dicitrate via ABC system (periplasm)
   ATP [cytosol] + Fe(III)dicitrate [periplasm] + H2O [cytosol] → ADP [cytosol] + 2 Citrate [cytosol] + Iron (Fe3+) [cytosol] + H+ [cytosol] + Phosphate [cytosol]
   Genes: k141_31_266 or k141_31_486 or k141_31_871

5. Iron (III) transport via ABC system (periplasm to cytoplasm), EC 3.6.3.30
   ATP [cytosol] + Iron (Fe3+) [periplasm] + H2O [cytosol] → ADP [cytosol] + Iron (Fe3+) [cytosol] + H+ [cytosol] + Phosphate [cytosol]
   Genes: k141_31_59

6. Fe-enterobactin transport via ABC system (periplasm), EC 3.6.3.34
   ATP [cytosol] + Fe-enterobactin [periplasm] + H2O [cytosol] → ADP [cytosol] + Fe-enterobactin [cytosol] + H+ [cytosol] + Phosphate [cytosol]
   Genes: k141_31_266

7. Fe-enterobactin reduction (Fe(III)-unloading)
   FADH2 + 2 Fe-enterobactin → 2 Enterochelin + FAD + 2 Fe2+ + 2 H+  (cytosol)

8. Enterochelin transport (secretion periplasm)
   Enterochelin [periplasm] + H+ [periplasm] → Enterochelin [extracellular space] + H+ [cytosol]

9. Hydrogen sulfide oxidation
   Hydrogen sulfide + 2 O2 → 2 H+ + Sulfate  (cytosol)
   Genes: none (spontaneous)

10. Mercury (Hg+2) ABC transporter (periplasm)
   ATP [cytosol] + H2O [cytosol] + Mercury charged 2 [cytosol] → ADP [cytosol] + H+ [cytosol] + Mercury charged 2 [periplasm] + Phosphate [cytosol]
   Genes: k141_28_67

11. Potassium transport in via proton symport (periplasm)
   H+ [periplasm] + Potassium [periplasm] → H+ [cytosol] + Potassium [cytosol]
   Genes: k141_13_238 or k141_31_209

12. Magnesium (Mg+2) ABC transporter (ubtake, periplasm), EC 3.6.3.2
   ATP [cytosol] + H2O [cytosol] + Magnesium [periplasm] → ADP [cytosol] + H+ [cytosol] + Magnesium [cytosol] + Phosphate [cytosol]
   Genes: k141_31_129 or k141_9_2

13. Sodium proton antiporter (H:NA is 2) (periplasm)
   2 H+ [periplasm] + Sodium [cytosol] → 2 H+ [cytosol] + Sodium [periplasm]
   Genes: k141_31_677

14. Ammonia reversible transport (periplasm)
   Ammonium [periplasm] ⇌ Ammonium [cytosol]
   Genes: k141_31_1207 (can also be spontaneous)

15. O2 transport via diffusion (periplasm)
   O2 [periplasm] ⇌ O2 [cytosol]
   Genes: none (spontaneous)

16. Phosphate transport via ABC system (uptake, periplasm), EC 3.6.3.27
   ATP [cytosol] + H2O [cytosol] + Phosphate [periplasm] → ADP [cytosol] + H+ [cytosol] + 2 Phosphate [cytosol]
   Genes: (k141_31_1028 and k141_31_1030) or (k141_31_1028 and k141_31_1029 and k141_31_1030) or (k141_31_1028 and k141_31_1029 and k141_31_1030 and k141_31_1031)

17. Salmochelin S4 Fe III transport via ABC system periplasm
   ATP [cytosol] + H2O [cytosol] + Salmochelin-S4-Fe-III [periplasm] → ADP [cytosol] + H+ [cytosol] + Phosphate [cytosol] + Salmochelin-S4-Fe-III [cytosol]
   Genes: k141_31_266

18. Salmochelin S4 Fe III reduction Fe III unloading
   FADH2 + 2 Salmochelin-S4-Fe-III → FAD + 2 Fe2+ + 4 H+ + 2 Salmochelin-S4  (cytosol)

19. Salmochelin S4 transport secretion periplasm
   H+ [periplasm] + Salmochelin-S4 [periplasm] → H+ [cytosol] + Salmochelin-S4 [extracellular space]

20. Selenite transport via diffusion, cytosol
   Selenite [extracellular space] ⇌ Selenite [cytosol]

21. Selenatenate transport via ABC system (periplasm)
   ATP [cytosol] + H2O [cytosol] + Selenate [periplasm] → ADP [cytosol] + H+ [cytosol] + Phosphate [cytosol] + Selenate [cytosol]
   Genes: k141_31_59 or k141_31_777 or (k141_13_84 and k141_31_59)

22. SELt
   Selenate [extracellular space] ⇌ Selenate [cytosol]

23. Selenate transport via proton symport (periplasm)
   2 H+ [periplasm] + Selenate [periplasm] → 2 H+ [cytosol] + Selenate [cytosol]
   Genes: k141_25_8 or k141_31_59

24. Selenite ABC transporter (periplasm)
   ATP [cytosol] + H2O [cytosol] + Selenite [periplasm] → ADP [cytosol] + H+ [cytosol] + Phosphate [cytosol] + Selenite [cytosol]
   Genes: k141_31_777

25. Selenite transport via proton symport (periplasm)
   H+ [periplasm] + Selenite [periplasm] → H+ [cytosol] + Selenite [cytosol]
   Genes: k141_25_8 or k141_31_59

26. Sulfate transport via ABC system (periplasm), EC 3.6.3.25
   ATP [cytosol] + H2O [cytosol] + Sulfate [periplasm] → ADP [cytosol] + H+ [cytosol] + Phosphate [cytosol] + Sulfate [cytosol]
   Genes: k141_25_8 or k141_31_1196 or k141_31_585 or k141_31_59 or k141_31_777 or (k141_13_84 and k141_31_59)

27. Thiosulfate transport via ABC system (periplasm), EC 3.6.3.25
   ATP [cytosol] + H2O [cytosol] + Thiosulfate [periplasm] → ADP [cytosol] + H+ [cytosol] + Phosphate [cytosol] + Thiosulfate [cytosol]
   Genes: k141_25_8 or k141_31_585 or k141_31_59 or k141_31_777 or (k141_13_84 and k141_31_59)

28. Cadmium (Cd+2) ABC transporter (periplasm), EC 3.6.3.3, 3.6.3.46
   ATP [cytosol] + Cadmium [cytosol] + H2O [cytosol] → ADP [cytosol] + Cadmium [periplasm] + H+ [cytosol] + Phosphate [cytosol]
   Genes: k141_13_21 or k141_28_67

29. Cadmium (+2) transport in via permease (no H+)
   Cadmium [periplasm] → Cadmium [cytosol]

30. Cadmium (Cd+2) transport out via proton antiport (periplasm)
   Cadmium [cytosol] + H+ [periplasm] → Cadmium [periplasm] + H+ [cytosol]
   Genes: k141_31_67

31. Chloride transport out via proton antiport (2:1) (periplasm)
   2 Chloride [cytosol] + H+ [periplasm] → 2 Chloride [periplasm] + H+ [cytosol]
   Genes: k141_25_14 or k141_28_78

32. Chloride ion transport in via diffusion (periplasm)
   Chloride [periplasm] → Chloride [cytosol]
   Genes: k141_28_78

33. Cobalt (Co+2) ABC transporter (periplasm)
   ATP [cytosol] + Co2+ [cytosol] + H2O [cytosol] → ADP [cytosol] + Co2+ [periplasm] + H+ [cytosol] + Phosphate [cytosol]
   Genes: k141_13_21 or k141_28_67 or (k141_31_214 and k141_31_227)

34. Cobalt II transport via ABC system periplasm I
   ATP [cytosol] + Co2+ [periplasm] + H2O [cytosol] → ADP [cytosol] + Co2+ [cytosol] + H+ [cytosol] + Phosphate [cytosol]
   Genes: k141_31_667 or (k141_31_214 and k141_31_227)

35. Cobalt (Co+2) transport out via proton antiport (periplasm)
   Co2+ [cytosol] + H+ [periplasm] → Co2+ [periplasm] + H+ [cytosol]
   Genes: k141_31_67

36. Manganese (Mn+2) transport out via proton antiport (periplasm)
   H+ [periplasm] + Manganese [cytosol] → H+ [cytosol] + Manganese [periplasm]
   Genes: k141_31_67

37. Manganese Mn2 transport via ABC system periplasm, EC 3.6.3.35
   ATP [cytosol] + H2O [cytosol] + Manganese [periplasm] → ADP [cytosol] + H+ [cytosol] + Manganese [cytosol] + Phosphate [cytosol]
   Genes: k141_31_266 or k141_31_585

38. Nickle (Ni+2) ABC transporter (periplasm), EC 3.6.3.24
   ATP [cytosol] + H2O [cytosol] + Nickel [cytosol] → ADP [cytosol] + H+ [cytosol] + Nickel [periplasm] + Phosphate [cytosol]
   Genes: k141_28_67

39. Nickel transport via ABC system (uptake, periplasm), EC 3.6.3.24
   ATP [cytosol] + H2O [cytosol] + Nickel [periplasm] → ADP [cytosol] + H+ [cytosol] + Nickel [cytosol] + Phosphate [cytosol]
   Genes: k141_31_129 or k141_31_667 or (k141_31_121 and k141_31_122) or (k141_31_214 and k141_31_227) or (k141_31_1008 and k141_31_122 and k141_31_806) or (k141_31_121 and k141_31_122 and k141_31_552) or (k141_31_121 and k141_31_552 and k141_31_808)

40. Nickle (Ni+2) transport out via proton antiport (periplasm)
   H+ [periplasm] + Nickel [cytosol] → H+ [cytosol] + Nickel [periplasm]
   Genes: k141_31_67

41. Zinc (Zn+2) ABC transporter, efflux (periplasm), EC 3.6.3.5
   ATP [cytosol] + H2O [cytosol] + Zinc [cytosol] → ADP [cytosol] + H+ [cytosol] + Phosphate [cytosol] + Zinc [periplasm]
   Genes: k141_13_21 or k141_28_67

42. Zinc (Zn+2) transport via ABC system (periplasm), EC 3.6.3.5
   ATP [cytosol] + H2O [cytosol] + Zinc [periplasm] → ADP [cytosol] + H+ [cytosol] + Phosphate [cytosol] + Zinc [cytosol]
   Genes: k141_13_215 or k141_31_486 or k141_31_585

43. Zinc (Zn+2) transport out via proton antiport (periplasm)
   H+ [periplasm] + Zinc [cytosol] → H+ [cytosol] + Zinc [periplasm]
   Genes: k141_31_67